# De Novo Triacylglycerol Biosynthesis TG(a-25:0/13:0/i-14:0) (SMP0106993, PW108034)

Organism: Rattus norvegicus
Category: Metabolite Pathway / Metabolic

## Reactions and transport
1. NADH + Dihydroxyacetone phosphate + Hydrogen Ion => NAD + Glycerol 3-phosphate; enzyme: Glycerol-3-phosphate dehydrogenase [NAD(+)], cytoplasmic (Gpd1l)
2. Anteisopentacosanoyl-CoA + Glycerol 3-phosphate => Coenzyme A + LPA(a-25:0/0:0); enzyme: Glycerol-3-phosphate acyltransferase 2, mitochondrial (Gpat2)
3. Transport: LPA(a-25:0/0:0) [Mitochondrial Outer Membrane] => LPA(a-25:0/0:0) [Endoplasmic Reticulum Membrane]
4. LPA(a-25:0/0:0) + Tridecanoyl-CoA => Coenzyme A + PA(a-25:0/13:0); enzyme: 1-acylglycerol-3-phosphate O-acyltransferase 1
5. PA(a-25:0/13:0) + Water => DG(a-25:0/13:0/0:0) + Phosphate; enzyme: Lipin 2
6. Isotetradecanoyl-CoA + DG(a-25:0/13:0/0:0) => Coenzyme A + TG(a-25:0/13:0/i-14:0); enzyme: Diacylglycerol O-acyltransferase (Dgat1)

## Linked pathways
Glycolysis via Dihydroxyacetone phosphate

## Proteins
Glycerol-3-phosphate dehydrogenase [NAD(+)] (Gpd1l, D3ZAP9); Glycerol-3-phosphate acyltransferase 2, mitochondrial (Gpat2, D3ZI76); 1-acylglycerol-3-phosphate O-acyltransferase 1; Lipin 2; Diacylglycerol O-acyltransferase 1 (Dgat1, Q9ERM3)

## Metabolites
Anteisopentacosanoyl-CoA; Coenzyme A; DG(a-25:0/13:0/0:0); Dihydroxyacetone phosphate; Glycerol 3-phosphate; Hydrogen Ion; Isotetradecanoyl-CoA; LPA(a-25:0/0:0); NAD; NADH; PA(a-25:0/13:0); Phosphate; TG(a-25:0/13:0/i-14:0); Tridecanoyl-CoA; Water

## Summary
A triglyceride (TG, triacylglycerol, TAG, or triacylglyceride) is an ester derived from glycerol and three fatty acids. Triglycerides are the main constituents of body fat in humans and other animals, as well as vegetable fat. They are also present in the blood to enable the bidirectional transference of adipose fat and blood glucose from the liver, and are a major component of human skin oils (Wikipedia). De novo biosynthesis of triglycerides is also known as the phosphatidic acid pathway, and it is mainly associated with the liver and adipose tissue. All membrane-localized enzymes are coloured dark green in the image. First, dihydroxyacetone phosphate (or glycerone phosphate) from glycolysis is used by the cytosolic enzyme glycerol-3-phosphate dehydrogenase [NAD(+)] to synthesize sn-glycerol 3-phosphate. Second, the mitochondrial outer membrane enzyme glycerol-3-phosphate acyltransferase esterifies an acyl-group to the sn-1 position of sn-glycerol 3-phosphate to form 1-acyl-sn-glycerol 3-phosphate (lysophosphatidic acid or LPA). The next three steps are localized to the endoplasmic reticulum membrane. The enzyme 1-acyl-sn-glycerol-3-phosphate acyltransferase converts LPA into phosphatidic acid (1,2-diacyl-sn-glycerol 3-phosphate) by esterifying an acyl-group to the sn-2 position of the glycerol backbone. Next, magnesium-dependent phosphatidate phosphatase catalyzes the conversion of phosphatidic acid into diacylglycerol. Last, the enzyme diacylglycerol O-acyltransferase synthesizes triacylglycerol from diacylglycerol and a fatty acyl-CoA.

## References
PMID 15057822, PMID 22673903